Pathway: Glycine, serine and threonine metabolism - Arsenophonus apicola aApi_AU
KEGG pathway aapc00260
Organism: Arsenophonus apicola aApi_AU (Prokaryotes > Bacteria > Enterobacteria > Arsenophonus)
The steps and any description are KEGG's general ones. This genome's genes are matched to them by orthology.
Only part of this genome's gene assignments is listed here.
Class: Metabolism > Amino acid metabolism

Threonine biosynthesis, aspartate => homoserine => threonine (module M00018, complete in this genome)
(1) L-Aspartate => 4-Phospho-L-aspartate. ATP + L-Aspartate <=> ADP + 4-Phospho-L-aspartate (R00480, EC 2.7.2.4). Catalysed by aspartate kinase: lysC (QG404_13600); bifunctional aspartokinase / homoserine dehydrogenase 1: thrA (QG404_04035); bifunctional aspartokinase / homoserine dehydrogenase 2: QG404_14470.
(2) 4-Phospho-L-aspartate => L-Aspartate 4-semialdehyde. L-Aspartate 4-semialdehyde + Orthophosphate + NADP+ <=> 4-Phospho-L-aspartate + NADPH + H+ (R02291, EC 1.2.1.11). Catalysed by aspartate-semialdehyde dehydrogenase: asd (QG404_14840).
(3) L-Aspartate 4-semialdehyde <=> L-Homoserine. L-Homoserine + NAD+ <=> L-Aspartate 4-semialdehyde + NADH + H+ (R01773, EC 1.1.1.3). Catalysed by bifunctional aspartokinase / homoserine dehydrogenase 1: thrA; bifunctional aspartokinase / homoserine dehydrogenase 2: QG404_14470. Alternatively: L-Homoserine + NADP+ <=> L-Aspartate 4-semialdehyde + NADPH + H+ (R01775, EC 1.1.1.3). Catalysed by bifunctional aspartokinase / homoserine dehydrogenase 1: thrA; bifunctional aspartokinase / homoserine dehydrogenase 2: QG404_14470.
(4) L-Homoserine => O-Phospho-L-homoserine. ATP + L-Homoserine <=> ADP + O-Phospho-L-homoserine (R01771, EC 2.7.1.39). Catalysed by homoserine kinase: thrB (QG404_04040).
(5) O-Phospho-L-homoserine => L-Threonine. O-Phospho-L-homoserine + H2O <=> L-Threonine + Orthophosphate (R01466, EC 4.2.3.1). Catalysed by threonine synthase: thrC (QG404_04045).

Serine biosynthesis, glycerate-3P => serine (module M00020, complete in this genome)
(1) 3-Phospho-D-glycerate <=> 3-Phosphonooxypyruvate. 3-Phospho-D-glycerate + NAD+ <=> 3-Phosphonooxypyruvate + NADH + H+ (R01513, EC 1.1.1.95). Catalysed by D-3-phosphoglycerate dehydrogenase / 2-oxoglutarate reductase: serA (QG404_05085).
(2) 3-Phosphonooxypyruvate <=> O-Phospho-L-serine. O-Phospho-L-serine + 2-Oxoglutarate <=> 3-Phosphonooxypyruvate + L-Glutamate (R04173, EC 2.6.1.52). Catalysed by phosphoserine aminotransferase: serC (QG404_10265).
(3) O-Phospho-L-serine => L-Serine. O-Phospho-L-serine + H2O <=> L-Serine + Orthophosphate (R00582, EC 3.1.3.3). Catalysed by phosphoserine phosphatase: serB (QG404_03980).

Glycine cleavage system (module M00621, partly present)
(1) Glycine + Lipoylprotein => [Protein]-S8-aminomethyldihydrolipoyllysine + CO2. Reaction R03425.
(2) [Protein]-S8-aminomethyldihydrolipoyllysine + Tetrahydrofolate <=> Dihydrolipoylprotein + 5,10-Methylenetetrahydrofolate + Ammonia (R04125, EC 2.1.2.10). Catalysed by glycine cleavage system T protein (aminomethyltransferase): gcvT (QG404_05130).
(3) Dihydrolipoylprotein => Lipoylprotein. Dihydrolipoylprotein + NAD+ <=> Lipoylprotein + NADH + H+ (R03815, EC 1.8.1.4). Catalysed by dihydrolipoyl dehydrogenase: lpdA (QG404_05040).
(4) From the substrate of step 2: Glycine + Tetrahydrofolate => Ammonia + 5,10-Methylenetetrahydrofolate. Glycine + Tetrahydrofolate + NAD+ <=> 5,10-Methylenetetrahydrofolate + Ammonia + CO2 + NADH + H+ (R01221, EC 1.4.1.27). Catalysed by dihydrolipoyl dehydrogenase: lpdA; glycine cleavage system T protein (aminomethyltransferase): gcvT.

Further reactions
  Glycine <=> L-Serine. 5,10-Methylenetetrahydrofolate + Glycine + H2O <=> Tetrahydrofolate + L-Serine (R00945, EC 2.1.2.1). Catalysed by glycine hydroxymethyltransferase: glyA (QG404_05795).
  L-Serine => Pyruvate. L-Serine <=> Pyruvate + Ammonia (R00220, EC 4.3.1.17, 4.3.1.19). Catalysed by L-serine dehydratase: QG404_09110, QG404_10465; threonine dehydratase: ilvA (QG404_01995).
  L-Cystathionine <=> L-Cysteine. L-Cystathionine + H2O <=> L-Cysteine + Ammonia + 2-Oxobutanoate (R01001, EC 4.4.1.1). Catalysed by cystathionine gamma-lyase: QG404_11585.
  L-2,4-Diaminobutanoate => 1,3-Diaminopropane. L-2,4-Diaminobutanoate <=> 1,3-Diaminopropane + CO2 (R07650, EC 4.1.1.86). Catalysed by L-2,4-diaminobutyrate decarboxylase: QG404_12900.
  L-Allothreonine => L-2-Amino-3-oxobutanoic acid. L-Allothreonine + NADP+ <=> L-2-Amino-3-oxobutanoic acid + NADPH + H+ (R10851, EC 1.1.1.381). Catalysed by 3-hydroxy acid dehydrogenase / malonic semialdehyde reductase: ydfG (QG404_08465).
  L-Threonine => 2-Oxobutanoate. L-Threonine <=> 2-Oxobutanoate + Ammonia (R00996, EC 4.3.1.19). Catalysed by threonine dehydratase: ilvA.
  L-Serine => Phosphatidylserine. CDP-diacylglycerol + L-Serine <=> CMP + Phosphatidylserine (R01800, EC 2.7.8.8). Catalysed by CDP-diacylglycerol---serine O-phosphatidyltransferase: pssA (QG404_10990).
  L-Serine => L-Tryptophan. L-Serine + Indoleglycerol phosphate <=> L-Tryptophan + D-Glyceraldehyde 3-phosphate + H2O (R02722, EC 4.2.1.20). Catalysed by tryptophan synthase alpha chain: trpA (QG404_08245); tryptophan synthase beta chain: trpB (QG404_08250).
  D-Glycerate => 2-Phospho-D-glycerate. D-Glycerate + ATP <=> 2-Phospho-D-glycerate + ADP (R08572, EC 2.7.1.165). Catalysed by glycerate 2-kinase: QG404_06045.
  2-Phospho-D-glycerate <=> 3-Phospho-D-glycerate (R01518, EC 5.4.2.11). Catalysed by 2,3-bisphosphoglycerate-dependent phosphoglycerate mutase: gpmA (QG404_10520); 2,3-bisphosphoglycerate-dependent phosphoglycerate mutase: gpmB (QG404_04015).

Modules complete in this genome
  Serine biosynthesis, glycerate-3P => serine (M00020)
  Threonine biosynthesis, aspartate => homoserine => threonine (M00018)
